One subsystem of Cola (uditakankananonononono/mega27-02-virtual-cell), a genome-scale metabolic model of an organism or community that the file does not name: 13 reactions and 13 genes.
The model file names no subsystems; reactions are grouped by the subsystem or pathway that their identifiers have in BiGG, VMH, KEGG or MetaCyc, so a group may be only a fragment of its pathway.

1. ACTD_1
   Diacetyl + NADH + H+ -> R Acetoin + NAD+  (cytosol)
   Genes: Echvi_4610

2. R R  butanediol dehydrogenase, EC 1.1.1.4
   R R 2 3 Butanediol + NAD+ <-> R Acetoin + H+ + NADH  (cytosol)
   Genes: Echvi_4668

3. Alcohol dehydrogenase (butanol) NADP depnedent, EC 1.1.1.-, 1.1.1.1, 1.1.1.188, 1.1.1.2, 1.1.1.21
   Butanol + NADP+ -> Butanal + H+ + NADPH  (cytosol)

4. Butanol synthase, EC 1.1.1.-
   Butanal + H+ + NADH <-> 1-Butanol + NAD+  (cytosol)
   Genes: Echvi_0171 or Echvi_0301 or Echvi_0473 or Echvi_2521

5. Butanol synthase (NADPH), EC 1.1.1.-, 1.1.1.1, 1.1.1.188, 1.1.1.2, 1.1.1.21
   Butanal + H+ + NADPH -> 1-Butanol + NADP+  (cytosol)

6. 3-HYDROXYBUTYRATE-DEHYDROGENASE-RXN, EC 1.1.1.30
   (R)-3-Hydroxybutanoate + NAD+ <-> Acetoacetate + H+ + NADH  (cytosol)
   Genes: Echvi_3364

7. GCCL
   Glutaconyl-CoA -> CO2 + Crotonyl-CoA  (cytosol)

8. VACOAI_2
   4 H+ + Vinylacetyl-CoA <-> Crotonyl-CoA  (cytosol)

9. HCO3 equilibration reaction, EC 4.2.1.1
   CO2 + H2O <-> H+ + Bicarbonate  (cytosol)
   Genes: Echvi_3879 (can also be spontaneous)

10. HMGL_2
   Hydroxymethylglutaryl CoA -> Acetoacetate + Acetyl-CoA  (cytosol)
   Genes: Echvi_0069 or Echvi_0343

11. AAAN
   Acetaldehyde + Acetyl-CoA + H+ + NADH <-> S-acetoin + CoA + NAD+  (cytosol)
   Genes: Echvi_1221 and Echvi_3823

12. SAOR
   Diacetyl + NADH + H+ -> S-acetoin + NAD+  (cytosol)
   Genes: Echvi_4610

13. T2ECR
   Crotonoyl-CoA + H+ + NADPH -> Butanoyl-CoA + NADP+  (cytosol)
   Genes: Echvi_1212

Genes: Echvi_1221, Echvi_3823, Echvi_4610, Echvi_3364, Echvi_4668, Echvi_0171, Echvi_0301, Echvi_0473, Echvi_2521, Echvi_3879, Echvi_0069, Echvi_0343, Echvi_1212

Subsystem: Butanoate metabolism